A KEGG organism pathway
Organism: Corynebacterium jeddahense (Prokaryotes > Bacteria > Actinomycetota > Corynebacterium)
Derived from the reference map by orthology, which does not show that the pathway is active here.
Only part of this genome's gene assignments is listed here.

Reaction sequence 1
(1) ADP => dADP. dADP + Thioredoxin disulfide + H2O <=> Thioredoxin + ADP (R02017, EC 1.17.4.1). Catalysed by ribonucleoside-diphosphate reductase alpha chain: nrdE1 (CJEDD_05295), nrdE2 (CJEDD_09785); ribonucleoside-diphosphate reductase beta chain: nrdF1 (CJEDD_05290), nrdF2 (CJEDD_09775).
(2) dADP <=> dATP. ATP + dADP <=> ADP + dATP (R01137, EC 2.7.4.6). Catalysed by nucleoside-diphosphate kinase: ndk (CJEDD_09370).
(3) New starting compound: GDP => dGDP. dGDP + Thioredoxin disulfide + H2O <=> GDP + Thioredoxin (R02019, EC 1.17.4.1). Catalysed by ribonucleoside-diphosphate reductase alpha chain: nrdE1, nrdE2; ribonucleoside-diphosphate reductase beta chain: nrdF1, nrdF2.
(4) dGDP <=> dGTP. ATP + dGDP <=> ADP + dGTP (R01857, EC 2.7.4.6). Catalysed by nucleoside-diphosphate kinase: ndk.
(5) New starting compound: CDP => dCDP. dCDP + Thioredoxin disulfide + H2O <=> Thioredoxin + CDP (R02024, EC 1.17.4.1). Catalysed by ribonucleoside-diphosphate reductase alpha chain: nrdE1, nrdE2; ribonucleoside-diphosphate reductase beta chain: nrdF1, nrdF2.
(6) dCDP <=> dCTP. ATP + dCDP <=> ADP + dCTP (R02326, EC 2.7.4.6). Catalysed by nucleoside-diphosphate kinase: ndk.
(7) New starting compound: UDP <=> dUDP. dUDP + Thioredoxin disulfide + H2O <=> Thioredoxin + UDP (R02018, EC 1.17.4.1). Catalysed by ribonucleoside-diphosphate reductase alpha chain: nrdE1, nrdE2; ribonucleoside-diphosphate reductase beta chain: nrdF1, nrdF2.
(8) dUDP <=> dUTP. ATP + dUDP <=> ADP + dUTP (R02331, EC 2.7.4.6). Catalysed by nucleoside-diphosphate kinase: ndk.

Reaction sequence 2
(1) UDP <=> dUDP. Reaction R02018 (nrdE1, nrdE2, nrdF1, nrdF2), as in step 7 of reaction sequence 1.
(2) dUDP <=> dUTP. Reaction R02331 (ndk), as in step 8 of reaction sequence 1.
(3) dUTP => dUMP. dUTP + H2O <=> dUMP + Diphosphate (R02100, EC 3.6.1.23). Catalysed by dUTP diphosphatase: dut (CJEDD_07315).
(4) dUMP => dTMP. dUMP + 5,10-Methylenetetrahydrofolate <=> Dihydrofolate + dTMP (R02101, EC 2.1.1.45). Catalysed by thymidylate synthase: thyA (CJEDD_03500).
(5) dTMP => dTDP. ATP + dTMP <=> ADP + dTDP (R02094, EC 2.7.4.9). Catalysed by dTMP kinase: tmk (CJEDD_02860).
(6) dTDP <=> dTTP. ATP + dTDP <=> ADP + dTTP (R02093, EC 2.7.4.6). Catalysed by nucleoside-diphosphate kinase: ndk.

Reaction sequence 3
(1) IMP => N6-(1,2-Dicarboxyethyl)-AMP. GTP + IMP + L-Aspartate <=> GDP + Orthophosphate + N6-(1,2-Dicarboxyethyl)-AMP (R01135, EC 6.3.4.4). Catalysed by adenylosuccinate synthase: purA (CJEDD_10700).
(2) N6-(1,2-Dicarboxyethyl)-AMP => AMP. N6-(1,2-Dicarboxyethyl)-AMP <=> Fumarate + AMP (R01083, EC 4.3.2.2). Catalysed by adenylosuccinate lyase: purB (CJEDD_10080).
(3) AMP <=> ADP. ATP + AMP <=> 2 ADP (R00127, EC 2.7.4.3). Catalysed by adenylate kinase: adk (CJEDD_02160).
(4) ADP <=> ATP. ATP + NDP <=> ADP + Nucleoside triphosphate (R00331, EC 2.7.4.6). Catalysed by nucleoside-diphosphate kinase: ndk.

Reaction sequence 4 (genes listed for only part of it)
(1) IMP => Xanthosine 5'-phosphate. Reaction R01130.
(2) Xanthosine 5'-phosphate => GMP. ATP + Xanthosine 5'-phosphate + Ammonia <=> AMP + Diphosphate + GMP (R01230, EC 6.3.5.2). Catalysed by GMP synthase (glutamine-hydrolysing): guaA1 (CJEDD_02380), guaA2 (CJEDD_06710). Alternatively: ATP + Xanthosine 5'-phosphate + L-Glutamine + H2O <=> AMP + Diphosphate + GMP + L-Glutamate (R01231, EC 6.3.5.2). Catalysed by GMP synthase (glutamine-hydrolysing): guaA1, guaA2.
(3) GMP <=> GDP. ATP + GMP <=> ADP + GDP (R00332, EC 2.7.4.8). Catalysed by guanylate kinase: gmk (CJEDD_06950).
(4) GDP <=> GTP. ATP + GDP <=> ADP + GTP (R00330, EC 2.7.4.6). Catalysed by nucleoside-diphosphate kinase: ndk.

Reaction sequence 5 (genes listed for only part of it)
(1) AMP => IMP. Reaction R00181.
(2) IMP => Inosine. IMP + H2O <=> Inosine + Orthophosphate (R01126, EC 3.1.3.5). Catalysed by 5'-nucleotidase: yhcR1 (CJEDD_04650), yhcR2 (CJEDD_07125); 5'-nucleotidase: nagD (CJEDD_08685).
(3) From the substrate of step 1: AMP => Adenosine. AMP + H2O <=> Adenosine + Orthophosphate (R00183, EC 3.1.3.5). Catalysed by 5'-nucleotidase: yhcR1, yhcR2; 5'-nucleotidase: nagD.
(4) Adenosine => Inosine. Adenosine + H2O <=> Inosine + Ammonia (R01560, EC 3.5.4.4). Catalysed by purine-nucleoside/S-methyl-5'-thioadenosine phosphorylase / adenosine deaminase: yfiH (CJEDD_08225).
(5) Inosine <=> Hypoxanthine. Inosine + Orthophosphate <=> Hypoxanthine + alpha-D-Ribose 1-phosphate (R01863, EC 2.4.2.1). Catalysed by purine-nucleoside/S-methyl-5'-thioadenosine phosphorylase / adenosine deaminase: yfiH.
(6) Hypoxanthine => Xanthine. Reaction R01768 or R01769.
(7) Xanthine => Urate. Reaction R02103 or R02107.

Reaction sequence 6 (genes listed for only part of it)
(1) UMP <=> UDP. ATP + UMP <=> ADP + UDP (R00158, EC 2.7.4.22). Catalysed by uridylate kinase: pyrH (CJEDD_07840).
(2) UDP <=> UTP. ATP + UDP <=> ADP + UTP (R00156, EC 2.7.4.6). Catalysed by nucleoside-diphosphate kinase: ndk.
(3) UTP => CTP. Reaction R00571 or R00573.
(4) CTP <=> CDP. ATP + CDP <=> ADP + CTP (R00570, EC 2.7.4.6). Catalysed by nucleoside-diphosphate kinase: ndk.

Reaction sequence 7 (genes listed for only part of it)
(1) GMP => Guanosine. GMP + H2O <=> Guanosine + Orthophosphate (R01227, EC 3.1.3.5). Catalysed by 5'-nucleotidase: yhcR1, yhcR2; 5'-nucleotidase: nagD.
(2) Guanosine <=> Guanine. Guanosine + Orthophosphate <=> Guanine + alpha-D-Ribose 1-phosphate (R02147, EC 2.4.2.1). Catalysed by purine-nucleoside/S-methyl-5'-thioadenosine phosphorylase / adenosine deaminase: yfiH.
(3) Guanine => Xanthine. Reaction R01676.
(4) Xanthine => Urate. Reaction R02103 or R02107.

Further reactions
- AMP => Adenine. AMP + H2O <=> Adenine + D-Ribose 5-phosphate (R00182, EC 3.2.2.4). Catalysed by AMP nucleosidase: amn (CJEDD_00310).
- Adenine <=> AMP. AMP + Diphosphate <=> Adenine + 5-Phospho-alpha-D-ribose 1-diphosphate (R00190, EC 2.4.2.7). Catalysed by adenine phosphoribosyltransferase: apt (CJEDD_07135).
- Hypoxanthine => IMP. IMP + Diphosphate <=> Hypoxanthine + 5-Phospho-alpha-D-ribose 1-diphosphate (R01132, EC 2.4.2.8). Catalysed by hypoxanthine phosphoribosyltransferase: hpt (CJEDD_10345).
- dGTP => Deoxyguanosine. dGTP + H2O <=> Deoxyguanosine + Triphosphate (R01856, EC 3.1.5.1). Catalysed by dGTPase: dgt (CJEDD_09015).
- dGMP => Deoxyguanosine. dGMP + H2O <=> Deoxyguanosine + Orthophosphate (R01968, EC 3.1.3.5). Catalysed by 5'-nucleotidase: yhcR1, yhcR2; 5'-nucleotidase: nagD.
- Guanine => GMP. GMP + Diphosphate <=> Guanine + 5-Phospho-alpha-D-ribose 1-diphosphate (R01229, EC 2.4.2.8). Catalysed by hypoxanthine phosphoribosyltransferase: hpt.
- dGMP <=> dGDP. ATP + dGMP <=> ADP + dGDP (R02090, EC 2.7.4.8). Catalysed by guanylate kinase: gmk.
- Uracil => UMP. UMP + Diphosphate <=> Uracil + 5-Phospho-alpha-D-ribose 1-diphosphate (R00966, EC 2.4.2.9). Catalysed by uracil phosphoribosyltransferase: upp (CJEDD_02660); pyrimidine operon attenuation protein / uracil phosphoribosyltransferase: pyrR (CJEDD_06985).
- UMP => Uridine. UMP + H2O <=> Uridine + Orthophosphate (R00963, EC 3.1.3.5). Catalysed by 5'-nucleotidase: yhcR1, yhcR2; 5'-nucleotidase: nagD.
- Uridine => Uracil. Uridine + H2O <=> Uracil + D-Ribose (R01080, EC 3.2.2.3). Catalysed by inosine/uridine nucleosidase: rihB (CJEDD_08715).
- CMP => Cytidine. CMP + H2O <=> Cytidine + Orthophosphate (R00511, EC 3.1.3.5). Catalysed by 5'-nucleotidase: yhcR1, yhcR2; 5'-nucleotidase: nagD.
- CMP <=> CDP. ATP + CMP <=> ADP + CDP (R00512, EC 2.7.4.25). Catalysed by CMP/dCMP kinase: cmk (CJEDD_06310).
- dUMP => dUDP. ATP + dUMP <=> ADP + dUDP (R02098, EC 2.7.4.9). Catalysed by dTMP kinase: tmk.
- dUMP => Deoxyuridine. dUMP + H2O <=> Deoxyuridine + Orthophosphate (R02102, EC 3.1.3.5). Catalysed by 5'-nucleotidase: yhcR1, yhcR2; 5'-nucleotidase: nagD.
- dCMP => Deoxycytidine. dCMP + H2O <=> Deoxycytidine + Orthophosphate (R01664, EC 3.1.3.5). Catalysed by 5'-nucleotidase: yhcR1, yhcR2; 5'-nucleotidase: nagD.
- dCMP <=> dCDP. ATP + dCMP <=> ADP + dCDP (R01665, EC 2.7.4.25). Catalysed by CMP/dCMP kinase: cmk.
- dCTP => dUTP. dCTP + H2O <=> dUTP + Ammonia (R02325, EC 3.5.4.13). Catalysed by dCTP deaminase: dcd (CJEDD_10980).
- dTMP => Thymidine. dTMP + H2O <=> Thymidine + Orthophosphate (R01569, EC 3.1.3.5). Catalysed by 5'-nucleotidase: yhcR1, yhcR2; 5'-nucleotidase: nagD.
- dTTP => dTMP. dTTP + H2O <=> dTMP + Diphosphate (R11323, EC 3.6.1.-). Catalysed by nucleoside triphosphate pyrophosphatase: yceF (CJEDD_02740).
- Inosine => Hypoxanthine. Inosine + H2O <=> Hypoxanthine + D-Ribose (R01770, EC 3.2.2.1, 3.2.2.2). Catalysed by purine nucleosidase: rihA1 (CJEDD_05070); inosine/uridine nucleosidase: rihB.
- Adenosine => Adenine. Adenosine + H2O <=> Adenine + D-Ribose (R01245, EC 3.2.2.1). Catalysed by purine nucleosidase: rihA1.
- Adenosine <=> Adenine. Adenosine + Orthophosphate <=> Adenine + alpha-D-Ribose 1-phosphate (R01561, EC 2.4.2.1). Catalysed by purine-nucleoside/S-methyl-5'-thioadenosine phosphorylase / adenosine deaminase: yfiH.
- Xanthine => Xanthosine 5'-phosphate. Xanthosine 5'-phosphate + Diphosphate <=> Xanthine + 5-Phospho-alpha-D-ribose 1-diphosphate (R02142, EC 2.4.2.8). Catalysed by hypoxanthine phosphoribosyltransferase: hpt.
- Xanthosine 5'-phosphate => Xanthosine. Xanthosine 5'-phosphate + H2O <=> Xanthosine + Orthophosphate (R02719, EC 3.1.3.5). Catalysed by 5'-nucleotidase: yhcR1, yhcR2; 5'-nucleotidase: nagD.
- Xanthosine => Xanthine. Xanthosine + H2O <=> Xanthine + D-Ribose (R02143, EC 3.2.2.1). Catalysed by purine nucleosidase: rihA1.
- UTP => UMP. UTP + H2O <=> UMP + Diphosphate (R00662, EC 3.6.1.-). Catalysed by nucleoside triphosphate pyrophosphatase: yceF.
- CTP => CMP. CTP + H2O <=> CMP + Diphosphate (R00515, EC 3.6.1.-). Catalysed by nucleoside triphosphate pyrophosphatase: yceF.
- Guanosine => Guanine. Guanosine + H2O <=> Guanine + D-Ribose (R01677, EC 3.2.2.1). Catalysed by purine nucleosidase: rihA1.
- dIDP <=> dITP. ATP + dIDP <=> ADP + dITP (R03530, EC 2.7.4.6). Catalysed by nucleoside-diphosphate kinase: ndk.
- 2'-Deoxyinosine 5'-phosphate => Deoxyinosine. 2'-Deoxyinosine 5'-phosphate + H2O <=> Deoxyinosine + Orthophosphate (R12958, EC 3.1.3.5). Catalysed by 5'-nucleotidase: yhcR1, yhcR2; 5'-nucleotidase: nagD.
- IDP <=> ITP. ATP + IDP <=> ADP + ITP (R00722, EC 2.7.4.6). Catalysed by nucleoside-diphosphate kinase: ndk.
- dAMP <=> dADP. ATP + dAMP <=> ADP + dADP (R01547, EC 2.7.4.3). Catalysed by adenylate kinase: adk.
- dAMP => Deoxyadenosine. dAMP + H2O <=> Deoxyadenosine + Orthophosphate (R02088, EC 3.1.3.5). Catalysed by 5'-nucleotidase: yhcR1, yhcR2; 5'-nucleotidase: nagD.

Name of this pathway: Nucleotide metabolism - Corynebacterium jeddahense
KEGG pathway cjh01232
Class: Pathway map

Modules complete in this genome
- Adenine ribonucleotide biosynthesis, IMP => ADP,ATP (M00049)
- Deoxyribonucleotide biosynthesis, ADP/GDP/CDP/UDP => dATP/dGTP/dCTP/dUTP (M00053)
- Pyrimidine deoxyribonucleotide biosynthesis, UDP => dTTP (M00938)
